One subsystem of AGORA2 Burkholderia cepacia GG4, a genome-scale metabolic model of Burkholderia cepacia GG4, version 2.01: 9 reactions and 9 genes.

reaction | equation | compartment | EC | gene rule | PMID
Ferrochelatase, Cytosol | Fe2+ + Protoporphyrin -> 2 H+ + Protoheme | cytosol | - | g.23290.CDS.2369 | -
Heme O synthase | Farnesyl diphosphate + H2O + Protoheme -> Heme O + Diphosphate | cytosol | 2.5.1.- | g.23290.CDS.163 | -
glutamate-1-semialdehyde aminotransferase | L-Glutamate 1-semialdehyde <-> 5-Amino-4-oxopentanoate | cytosol | 5.4.3.8 | g.23290.CDS.2423 | -
Porphobilinogen Synthase | 2 5-Amino-4-oxopentanoate -> 2 H2O + H+ + Porphobilinogen | cytosol | 4.2.1.24 | g.23290.CDS.3031 | -
Hydroxymethylbilane Synthase | H2O + 4 Porphobilinogen -> Hydroxymethylbilane + 4 Ammonium | cytosol | 2.5.1.61, 4.3.1.8 | g.23290.CDS.1030 | -
Uroporphyrinogen-Iii Synthase | Hydroxymethylbilane -> H2O + Uroporphyrinogen III | cytosol | 4.2.1.75 | g.23290.CDS.1601 or g.23290.CDS.5456 | -
Uroporphyrinogen Decarboxylase (Uroporphyrinogen Iii) | 4 H+ + Uroporphyrinogen III -> 4 CO2 + Coproporphyrinogen III | cytosol | 4.1.1.37 | g.23290.CDS.753 | -
Coproporphyrinogen Oxidase (O2 Required) | Coproporphyrinogen III + 2 H+ + O2 -> 2 CO2 + 2 H2O + Protoporphyrinogen IX | cytosol | 1.3.3.3 | g.23290.CDS.1850 | -
uroporphyrinogen decarboxylase (uroporphyrinogen I) | UroporphyrinogenI + 4 H+ -> 4 CO2 + Coproporphyrinogen I | cytosol | 4.1.1.37 | g.23290.CDS.753 | -

Genes: g.23290.CDS.1850, g.23290.CDS.2369, g.23290.CDS.2423, g.23290.CDS.163, g.23290.CDS.1030, g.23290.CDS.3031, g.23290.CDS.1601, g.23290.CDS.5456, g.23290.CDS.753

Subsystem: Heme synthesis